Lactobacillus kunkeei DSM 12361 = ATCC 700308 (Tjmoutinho/Lactobacillus): Alanine, aspartate and glutamate metabolism
Organism: Apilactobacillus kunkeei DSM 12361 = ATCC 700308
10 reactions and 10 genes.
The model file names no subsystems; reactions are grouped by the subsystem or pathway that their identifiers have in BiGG, VMH, KEGG or MetaCyc, so a group may be only a fragment of its pathway.

1. N-Acetyl-L-aspartate amidohydrolase (rxn00345_c), EC 3.5.1.15
   H2O + N-Acetyl-L-aspartate <-> Acetate + L-Aspartate  (cytosol)
   Genes: 1423768_._3_._peg_._453

2. L-aspartate:L-glutamine amido-ligase (AMP-forming) (rxn00416_c), EC 6.3.5.4
   H2O + ATP + L-Aspartate + L-Glutamine -> PPi + AMP + L-Glutamate + 2 H+ + L-Asparagine  (cytosol)
   Genes: 1423768_._3_._peg_._568

3. L-Glutamate:ammonia ligase (ADP-forming) (rxn00187_c), EC 6.3.1.2
   ATP + NH3 + L-Glutamate -> ADP + Phosphate + L-Glutamine + H+  (cytosol)
   Genes: 1423768_._3_._peg_._701

4. L-glutamine:D-fructose-6-phosphate isomerase (deaminating) (rxn00555_c), EC 2.6.1.16
   L-Glutamine + D-fructose-6-phosphate -> L-Glutamate + D-Glucosamine phosphate  (cytosol)

5. L-Aspartate:2-oxoglutarate aminotransferase (rxn00260_c), EC 2.6.1.1
   2-Oxoglutarate + L-Aspartate <-> L-Glutamate + Oxaloacetate  (cytosol)
   Genes: 1423768_._3_._peg_._1068 or 1423768_._3_._peg_._19

6. L-Asparagine amidohydrolase (rxn00342_c), EC 3.5.1.1, 3.5.1.38
   H2O + L-Asparagine -> NH3 + L-Aspartate  (cytosol)
   Genes: 1423768_._3_._peg_._1053

7. L-Citrulline:L-aspartate ligase (AMP-forming) (rxn01434_c), EC 6.3.4.5
   ATP + L-Aspartate + Citrulline <-> PPi + AMP + 2 H+ + L-Argininosuccinate  (cytosol)
   Genes: 1423768_._3_._peg_._1348

8. 2-(Nomega-L-arginino)succinate arginine-lyase (fumarate-forming) (rxn00802_c), EC 4.3.2.1
   L-Argininosuccinate <-> L-Arginine + Fumarate  (cytosol)
   Genes: 1423768_._3_._peg_._1347

9. L-Aspartate ammonia-lyase (rxn00347_c), EC 3.5.1.38, 4.3.1.1
   L-Aspartate <-> NH3 + Fumarate  (cytosol)
   Genes: 1423768_._3_._peg_._24

10. Carbon-dioxide:ammonia ligase (ADP-forming,carbamate-phosphorylating) (rxn00113_c), EC 6.3.4.16, 6.3.4.16-
   H2O + 2 ATP + CO2 + NH3 <-> 2 ADP + Phosphate + 3 H+ + Carbamoylphosphate  (cytosol)
   Genes: 1423768_._3_._peg_._300

Genes: 1423768_._3_._peg_._568, 1423768_._3_._peg_._1347, 1423768_._3_._peg_._453, 1423768_._3_._peg_._701, 1423768_._3_._peg_._300, 1423768_._3_._peg_._1068, 1423768_._3_._peg_._19, 1423768_._3_._peg_._1348, 1423768_._3_._peg_._1053, 1423768_._3_._peg_._24